Caccosoma_faecigallinarum_corn_gapFilled_adapted (ParkinsonLab/Chicken_microbiome): UDP-alpha-D-galactose biosynthesis
Organism: an organism or community that the file does not name
3 reactions and 1 gene.

1. UDPglucose 4-epimerase (rxn00214_c0), EC 5.1.3.2
   UDP-glucose <-> UDP-galactose  (cytosol)
   Genes: k141_160_5455_4448

2. UDP-N-acetyl-D-glucosamine 4-epimerase (rxn00295_c0), EC 5.1.3.7
   UDP-N-acetylglucosamine <-> UDP-N-acetyl-D-galactosamine  (cytosol)
   Genes: k141_160_5455_4448

3. dTDPglucose 4-epimerase (rxn02138_c0), EC 5.1.3.2
   dTDPglucose <-> dTDP-galactose  (cytosol)
   Genes: k141_160_5455_4448